AGORA 1.03 Dialister invisus DSM 15470: Pyrimidine catabolism
Organism: Dialister invisus DSM 15470
10 reactions and 8 genes.

1. dCTP aminohydrolase (dUMP-forming)
   dCTP + 2 H2O → dUMP + Ammonium + Diphosphate  (cytosol)
   Genes: g.2571.peg.1702

2. 5-Nucleotidase (dUMP), EC 3.1.3.5, 3.1.3.89
   dUMP + H2O → Deoxyuridine + phosphate  (cytosol)
   Genes: g.2571.peg.831 or g.2571.peg.1424

3. DUTP Diphosphatase, EC 3.6.1.-, 3.6.1.23, 3.6.1.9
   dUTP + H2O → dUMP + H+ + Diphosphate  (cytosol)
   Genes: g.2571.peg.1842 or g.2571.peg.1280

4. 5-Nucleotidase (UMP), EC 3.1.3.5
   H2O + UMP → phosphate + Uridine  (cytosol)
   Genes: g.2571.peg.831

5. Pyrimidine-Nucleoside Phosphorylase (Uracil), EC 2.4.2.2, 2.4.2.3
   phosphate + Uridine ⇌ alpha-D-Ribose 1-phosphate + uracil  (cytosol)
   Genes: g.2571.peg.716 or g.2571.peg.937

6. 5-Nucleotidase (dCMP), EC 3.1.3.5, 3.1.3.89
   dCMP + H2O → Deoxycytidine + phosphate  (cytosol)
   Genes: g.2571.peg.831

7. Deoxycytidine Deaminase, EC 3.5.4.5
   Deoxycytidine + H2O + H+ → Deoxyuridine + Ammonium  (cytosol)
   Genes: g.2571.peg.1702 or g.2571.peg.1904

8. 5-Nucleotidase (CMP), EC 3.1.3.5, 3.1.3.91
   CMP + H2O → Cytidine + phosphate  (cytosol)
   Genes: g.2571.peg.831

9. Cytidine Deaminase, EC 3.5.4.5
   Cytidine + H2O + H+ → Ammonium + Uridine  (cytosol)
   Genes: g.2571.peg.1702 or g.2571.peg.1904

10. 5-Nucleotidase (dTMP), EC 3.1.3.35, 3.1.3.5, 3.1.3.89
   dTMP + H2O → phosphate + Thymidine  (cytosol)
   Genes: g.2571.peg.831